# Mycolic acid biosynthesis - Sphingobacterium sp. R2
KEGG pathway sprz00074
Organism: Sphingobacterium sp. R2 (Prokaryotes > Bacteria > Bacteroidota > Sphingobacterium)
Genes are placed on KEGG's reference pathway by orthology. The organism may not use every step.
Only part of this genome's gene assignments is listed here.
Class: Metabolism > Lipid metabolism

Mycolic acids are alpha-alkyl, beta-hydroxy long-chain fatty acids, which are essential components of the cell walls of mycobacteria and related bacteria such as Nocardia and Rhodococcus. The structures of mycolic acids are composed of a meromycolic chain and an alpha-branch. Functional groups and carbon chain lengths vary depending on the genus, species and strain levels of bacteria. Corynebacteria also synthesize mycolic acids, called corynomycolic acids, which are shorter and less modified than mycobacterial mycolic acids. In mycobacteria, the biosynthetic pathway starts with de novo synthesis and elongation of fatty acids by FAS I and FAS II, respectively. FAS II products undergo further elongation, desaturation and modification to produce meromycolic acids, while carboxylation of very-long-chain acyl-CoA further elongated by FAS I yields carboxyacyl-CoA (alpha-branch). Mycolic beta-ketoester formed by condensation of the activated meromycolic chain and the carboxylated acyl chain, upon reduction, leads to the mature mycolate, TMM (trehalose monomycolate). Mycolyltransferase (Ag85) then catalyzes the transfer of a mycolate from TMM to the cell wall arabinogalactan and to other TMMs to form mAGP and TDM (trehalose dimycolate), respectively.

Reactions:
* Malonyl-CoA + Acyl-carrier protein => Malonyl-[acyl-carrier protein]. Malonyl-CoA + Acyl-carrier protein <=> CoA + Malonyl-[acyl-carrier protein] (R01626, EC 2.3.1.39). Catalysed by [acyl-carrier-protein] S-malonyltransferase: fabD (VXM68_04640).
